Enterobacter-Hormaechei (paromita98/RECONSTRUCTION-OF-GENOME-SCALE-METABOLIC-MODEL): palmitoleate biosynthesis III (cyanobacteria)
Organism: Enterobacter hormaechei
17 reactions and 1 gene.

1. Acyl-CoA:2-acyl-sn-glycerol-3-phosphate O-acyltransferase (rxn06141_c0), EC 2.3.1.51
   Acyl-CoA + 2-Acyl-sn-glycerol 3-phosphate → H+ + CoA + 1,2-diacyl-sn-glycerol 3-phosphate  (cytosol)
   Genes: NZ_CP035385_1_4039305_4038571

2. 1-tetradecanoyl-sn-glycerol 3-phosphate O-acyltransferase (n-C12:0) (rxn08083_c0), EC 2.3.1.51
   H+ + Dodecanoyl-ACP + 1-dodecanoyl-sn-glycerol 3-phosphate → ACP + 1,2-didodecanoyl-sn-glycerol 3-phosphate  (cytosol)
   Genes: NZ_CP035385_1_4039305_4038571

3. 1-tetradecanoyl-sn-glycerol 3-phosphate O-acyltransferase (n-C14:0) (rxn08084_c0), EC 2.3.1.51
   H+ + Myristoyl-ACP + 1-tetradecanoyl-sn-glycerol 3-phosphate ⇌ ACP + 1,2-ditetradecanoyl-sn-glycerol 3-phosphate  (cytosol)
   Genes: NZ_CP035385_1_4039305_4038571

4. 1-tetradec-7-enoyl-sn-glycerol 3-phosphate O-acyltransferase (n-C14:1) (rxn08085_c0), EC 2.3.1.51
   Tetradecenoyl-ACP + 1-tetradec-7-enoyl-sn-glycerol 3-phosphate → ACP + 1,2-ditetradec-7-enoyl-sn-glycerol 3-phosphate  (cytosol)
   Genes: NZ_CP035385_1_4039305_4038571

5. 1-hexadecanoyl-sn-glycerol 3-phosphate O-acyltransferase (n-C16:0) (rxn08086_c0), EC 2.3.1.51
   Palmitoyl-ACP + 1-hexadecanoyl-sn-glycerol 3-phosphate → ACP + 1,2-dihexadecanoyl-sn-glycerol 3-phosphate  (cytosol)
   Genes: NZ_CP035385_1_4039305_4038571

6. 1-hexadec-7-enoyl-sn-glycerol 3-phosphate O-acyltransferase (n-C16:1) (rxn08087_c0), EC 2.3.1.51
   Hexadecenoyl-ACP + 1-hexadec-9-enoyl-sn-glycerol 3-phosphate → ACP + 1,2-dihexadec-9-enoyl-sn-glycerol 3-phosphate  (cytosol)
   Genes: NZ_CP035385_1_4039305_4038571

7. 1-octadecanoyl-sn-glycerol 3-phosphate O-acyltransferase (n-C18:0) (rxn08088_c0), EC 2.3.1.51
   H+ + Octadecanoyl-ACP + 1-octadecanoyl-sn-glycerol 3-phosphate → ACP + 1,2-dioctadecanoyl-sn-glycerol 3-phosphate  (cytosol)
   Genes: NZ_CP035385_1_4039305_4038571

8. 1-octadec-7-enoyl-sn-glycerol 3-phosphate O-acyltransferase (n-C18:1) (rxn08089_c0), EC 2.3.1.51
   Octadecenoyl-ACP + 1-octadec-11-enoyl-sn-glycerol 3-phosphate → ACP + 1,2-dioctadec-11-enoyl-sn-glycerol 3-phosphate  (cytosol)
   Genes: NZ_CP035385_1_4039305_4038571

9. palmitoyl-1-acylglycerol-3-phosphate O-acyltransferase (rxn10211_c0), EC 2.3.1.51
   Palmitoyl-CoA + 1-hexadecanoyl-sn-glycerol 3-phosphate → CoA + 1,2-dihexadecanoyl-sn-glycerol 3-phosphate  (cytosol)
   Genes: NZ_CP035385_1_4039305_4038571

10. myristoyl-1-acylglycerol-3-phosphate O-acyltransferase (rxn10212_c0), EC 2.3.1.51
   H+ + Myristoyl-CoA + 1-tetradecanoyl-sn-glycerol 3-phosphate → CoA + 1,2-ditetradecanoyl-sn-glycerol 3-phosphate  (cytosol)
   Genes: NZ_CP035385_1_4039305_4038571

11. stearoyl-1-acylglycerol-3-phosphate O-acyltransferase (rxn10213_c0), EC 2.3.1.51
   H+ + strcoa + 1-octadecanoyl-sn-glycerol 3-phosphate → CoA + 1,2-dioctadecanoyl-sn-glycerol 3-phosphate  (cytosol)
   Genes: NZ_CP035385_1_4039305_4038571

12. isoheptadecanoyl-1-acylglycerol-3-phosphate O-acyltransferase (rxn10214_c0), EC 2.3.1.51
   fa11coa + 1-isoheptadecanoyl-sn-glycerol 3-phosphate → H+ + CoA + 1,2-diisoheptadecanoyl-sn-glycerol 3-phosphate  (cytosol)
   Genes: NZ_CP035385_1_4039305_4038571

13. anteisoheptadecanoyl-1-acylglycerol-3-phosphate O-acyltransferase (rxn10215_c0), EC 2.3.1.51
   fa12coa + 1-anteisoheptadecanoyl-sn-glycerol 3-phosphate → H+ + CoA + 1,2-dianteisoheptadecanoyl-sn-glycerol 3-phosphate  (cytosol)
   Genes: NZ_CP035385_1_4039305_4038571

14. isotetradecanoyl-1-acylglycerol-3-phosphate O-acyltransferase (rxn10216_c0), EC 2.3.1.51
   fa1coa + 1-isotetradecanoyl-sn-glycerol 3-phosphate → H+ + CoA + 1,2-diisotetradecanoyl-sn-glycerol 3-phosphate  (cytosol)
   Genes: NZ_CP035385_1_4039305_4038571

15. isopentadecanoyl-1-acylglycerol-3-phosphate O-acyltransferase (rxn10217_c0), EC 2.3.1.51
   fa3coa + 1-isopentadecanoyl-sn-glycerol 3-phosphate → H+ + CoA + 1,2-diisopentadecanoyl-sn-glycerol 3-phosphate  (cytosol)
   Genes: NZ_CP035385_1_4039305_4038571

16. anteisopentadecanoyl-1-acylglycerol-3-phosphate O-acyltransferase (rxn10218_c0), EC 2.3.1.51
   fa4coa + 1-anteisopentadecanoyl-sn-glycerol 3-phosphate → H+ + CoA + 1,2-dianteisopentadecanoyl-sn-glycerol 3-phosphate  (cytosol)
   Genes: NZ_CP035385_1_4039305_4038571

17. isohexadecanoyl-1-acylglycerol-3-phosphate O-acyltransferase (rxn10219_c0), EC 2.3.1.51
   fa6coa + 1-isohexadecanoyl-sn-glycerol 3-phosphate → H+ + CoA + 1,2-diisohexadecanoyl-sn-glycerol 3-phosphate  (cytosol)
   Genes: NZ_CP035385_1_4039305_4038571